709 (emmaatlls/git_repository_emma): Propanoate metabolism
Organism: an organism or community that the file does not name
5 reactions and 3 genes.
The model file names no subsystems; reactions are grouped by the subsystem or pathway that their identifiers have in BiGG, VMH, KEGG or MetaCyc, so a group may be only a fragment of its pathway.

reaction | equation | compartment | EC | gene rule | PMID
Acetyl-CoA synthase (propionate) | ATP + CoA + Propionate (n-C3:0) => AMP + Propanoyl-CoA + Diphosphate | cytosol | 6.2.1.17 | BFONLB_03420 or BFONLB_06782 | -
PACPT_1 | CoA + Propionyladenylate <=> AMP + Propanoyl-CoA | cytosol | - | BFONLB_03420 | -
Propionyl-CoA carboxylase | ATP + Bicarbonate + Propanoyl-CoA => ADP + H+ + (S)-Methylmalonyl-CoA + Phosphate | cytosol | 6.4.1.3 | BFONLB_03421 | -
APAT_1 | ATP + Propionate (n-C3:0) <=> Propionyladenylate + Diphosphate | cytosol | - | BFONLB_03420 | -
(S)-Methylmalonate semialdehyde:NAD+ oxidoreductase (CoA-propanoylating) | CoA + (S)-Methylmalonate semialdehyde + NAD+ => CO2 + NADH + Propanoyl-CoA | cytosol | 1.2.1.27 | - | -